De Novo Triacylglycerol Biosynthesis TG(10:0/i-16:0/i-19:0) (SMP0105181, PW106222)

Organism: Rattus norvegicus
Category: Metabolic

Description:
A triglyceride (TG, triacylglycerol, TAG, or triacylglyceride) is an ester derived from glycerol and three fatty acids. Triglycerides are the main constituents of body fat in humans and other animals, as well as vegetable fat. They are also present in the blood to enable the bidirectional transference of adipose fat and blood glucose from the liver, and are a major component of human skin oils (Wikipedia). De novo biosynthesis of triglycerides is also known as the phosphatidic acid pathway, and it is mainly associated with the liver and adipose tissue. All membrane-localized enzymes are coloured dark green in the image. First, dihydroxyacetone phosphate (or glycerone phosphate) from glycolysis is used by the cytosolic enzyme glycerol-3-phosphate dehydrogenase [NAD(+)] to synthesize sn-glycerol 3-phosphate. Second, the mitochondrial outer membrane enzyme glycerol-3-phosphate acyltransferase esterifies an acyl-group to the sn-1 position of sn-glycerol 3-phosphate to form 1-acyl-sn-glycerol 3-phosphate (lysophosphatidic acid or LPA). The next three steps are localized to the endoplasmic reticulum membrane. The enzyme 1-acyl-sn-glycerol-3-phosphate acyltransferase converts LPA into phosphatidic acid (1,2-diacyl-sn-glycerol 3-phosphate) by esterifying an acyl-group to the sn-2 position of the glycerol backbone. Next, magnesium-dependent phosphatidate phosphatase catalyzes the conversion of phosphatidic acid into diacylglycerol. Last, the enzyme diacylglycerol O-acyltransferase synthesizes triacylglycerol from diacylglycerol and a fatty acyl-CoA.

Reactions and transport:
1. NADH + Dihydroxyacetone phosphate + Hydrogen Ion => NAD + Glycerol 3-phosphate; catalysed by Glycerol-3-phosphate dehydrogenase [NAD(+)], cytoplasmic (Gpd1l)
2. Decanoyl-CoA + Glycerol 3-phosphate => Coenzyme A + LPA(10:0/0:0); catalysed by Glycerol-3-phosphate acyltransferase 2, mitochondrial (Gpat2)
3. Transport: LPA(10:0/0:0) [Mitochondrial Outer Membrane] => LPA(10:0/0:0) [Endoplasmic Reticulum Membrane]
4. Isohexadecanoyl-CoA + LPA(10:0/0:0) => Coenzyme A + PA(10:0/i-16:0); catalysed by 1-acylglycerol-3-phosphate O-acyltransferase 1
5. Water + PA(10:0/i-16:0) => DG(10:0/i-16:0/0:0) + Phosphate; catalysed by Lipin 2
6. DG(10:0/i-16:0/0:0) + Isononadecanoyl-CoA => Coenzyme A + TG(10:0/i-16:0/i-19:0); catalysed by Diacylglycerol O-acyltransferase (Dgat1)

Linked pathways:
Glycolysis via Dihydroxyacetone phosphate

Proteins:
Glycerol-3-phosphate dehydrogenase [NAD(+)] (Gpd1l, D3ZAP9); Glycerol-3-phosphate acyltransferase 2, mitochondrial (Gpat2, D3ZI76); 1-acylglycerol-3-phosphate O-acyltransferase 1; Lipin 2; Diacylglycerol O-acyltransferase 1 (Dgat1, Q9ERM3)

Metabolites:
Coenzyme A; DG(10:0/i-16:0/0:0); Decanoyl-CoA; Dihydroxyacetone phosphate; Glycerol 3-phosphate; Hydrogen Ion; Isohexadecanoyl-CoA; Isononadecanoyl-CoA; LPA(10:0/0:0); NAD; NADH; PA(10:0/i-16:0); Phosphate; TG(10:0/i-16:0/i-19:0); Water